One subsystem of filtered-Reactions.tbl (DriesClose/Validation-PaRMMoSaHN), a genome-scale metabolic model of an organism or community that the file does not name: 6 reactions and 2 genes.

1. 1,2-Ethanediol:NAD+ oxidoreductase, EC 1.1.1.77
   NAD + 1,2-Ethanediol <=> H+ + NADH + Glycolaldehyde  (cytosol)
   Genes: EABAIN_11850

2. Propane-1,2-diol:NAD+ oxidoreductase, EC 1.1.1.77
   NAD + 1,2-Propanediol <=> H+ + NADH + L-Lactaldehyde  (cytosol)
   Genes: EABAIN_11850

3. (S)-Propane-1,2-diol:NAD+ oxidoreductase, EC 1.1.1.77
   NAD + (2S)-propane-1,2-diol <=> H+ + NADH + L-Lactaldehyde  (cytosol)
   Genes: EABAIN_11850

4. (R)-Propane-1,2-diol:NAD+ oxidoreductase, EC 1.1.1.77
   NAD + (R)-1,2-Propanediol <=> H+ + NADH + D-Lactaldehyde  (cytosol)
   Genes: EABAIN_11850

5. L-Rhamnofuranose:NAD+ 1-oxidoreductase, EC 1.1.1.173
   NAD + L-Rhamnofuranose <=> H+ + NADH + L-Rhamno-1,4-lactone  (cytosol)
   Genes: EABAIN_04195

6. L-fucose:NAD+ 1-oxidoreductase, EC 1.1.1.173
   NAD + L-Fucose <=> H+ + NADH + L-Fucono-1,5-lactone  (cytosol)
   Genes: EABAIN_04195

Subsystem: FUCDEGRA-NP